Generated by homology with MetaCyc database (JunGeng/Microbiota-D3): formaldehyde assimilation III (dihydroxyacetone cycle)
Organism: an organism or community that the file does not name
8 reactions and 21 genes.

1. fructose-bisphosphate aldolase;fructose-1,6-bisphosphate aldolase;D-fructose-1,6-bisphosphate D-glyceraldehyde-3-phosphate-lyase (glycerone-phosphate-forming);fructose bisphosphate aldolase;D-fructose 1,6-bisphosphate aldolase (F16ALDOLASE-RXN), EC 4.1.2.13
   beta-D-fructose 1,6-bisphosphate <=> glycerone phosphate + D-glyceraldehyde 3-phosphate  (system)
   Genes: WP_002570678.1 or WP_002574189.1 or WP_002576541.1

2. triose phosphate isomerase;D-glyceraldehyde-3-phosphate aldose-ketose-isomerase;triosephosphate isomerase;triose-phosphate isomerase (TRIOSEPISOMERIZATION-RXN), EC 5.3.1.1
   D-glyceraldehyde 3-phosphate <=> glycerone phosphate  (system)
   Genes: WP_002574025.1 or WP_002574026.1 or WP_002576276.1

3. glyceraldehyde-3-phosphate dehydrogenase;NAD-dependent glyceraldehyde-3-phosphate dehydrogenase;NAD+-dependent glyceraldehyde-3-phosphate dehydrogenase;glyceraldehyde 3-phosphate dehydrogenase (GAPOXNPHOSPHN-RXN), EC 1.2.1.12
   D-glyceraldehyde 3-phosphate + NAD+ + phosphate <=> 3-phospho-D-glyceroyl-phosphate + NADH + H+  (system)
   Genes: WP_002574024.1

4. phosphoglycerate kinase;3-phosphoglycerate kinase (PHOSGLYPHOS-RXN), EC 2.7.2.3
   ATP + 3-phospho-D-glycerate <=> ADP + 3-phospho-D-glyceroyl-phosphate  (system)
   Genes: WP_002574025.1

5. transketolase;D-fructose 6-phosphate:D-glyceraldehyde-3-phosphate glycolaldehydetransferase (2TRANSKETO-RXN), EC 2.2.1.1
   D-erythrose 4-phosphate + D-xylulose 5-phosphate <=> beta-D-fructofuranose 6-phosphate + D-glyceraldehyde 3-phosphate  (system)
   Genes: WP_002574201.1 or WP_002575807.1 or WP_002575814.1 or WP_002576130.1 or WP_002577102.1 or WP_002577704.1 or WP_002578030.1

6. transketolase;sedoheptulose-7-phosphate:D-glyceraldehyde-3-phosphate glycoaldehyde transferase (1TRANSKETO-RXN), EC 2.2.1.1
   Sedoheptulose7-phosphate + D-glyceraldehyde 3-phosphate <=> ribose-5-phosphate + D-xylulose 5-phosphate  (system)
   Genes: WP_002574201.1 or WP_002575807.1 or WP_002575814.1 or WP_002576130.1 or WP_002577102.1 or WP_002577704.1 or WP_002578030.1

7. ribose-5-phosphate isomerase;ribose-5-phosphate isomerase A;ribose 5-phosphate isomerase (RIB5PISOM-RXN), EC 5.3.1.6
   ribose-5-phosphate <=> D-ribulose 5-phosphate  (system)
   Genes: WP_002576305.1 or WP_002576822.1 or WP_002577096.1 or WP_002577342.1

8. ribulose-phosphate 3-epimerase;ribulose phosphate 3-epimerase;pentose-5-phosphate 3-epimerase (RIBULP3EPIM-RXN), EC 5.1.3.1
   D-ribulose 5-phosphate <=> D-xylulose 5-phosphate  (system)
   Genes: WP_002574297.1 or WP_002574887.1 or WP_002577827.1